# Metabolic pathways - Cyanobacterium sp. DS4 (part 4 of 4)
KEGG pathway cyd01100
Organism: Cyanobacterium sp. DS4 (Prokaryotes > Bacteria > Cyanobacteriota > Cyanobacterium)
Genes are placed on KEGG's reference pathway by orthology. The organism may not use every step.
Only part of this genome's gene assignments is listed here.

Further reactions
L-erythro-4-Hydroxyglutamate <=> L-4-Hydroxyglutamate semialdehyde. L-erythro-4-Hydroxyglutamate + NADH + H+ <=> L-4-Hydroxyglutamate semialdehyde + NAD+ + H2O (R05051, EC 1.2.1.88). Catalysed by RHH-type transcriptional regulator, proline utilization regulon repressor / proline dehydrogenase / delta 1-pyrroline-5-carboxylate dehydrogenase: pruA.
Glyoxylate <=> Glycolate. Glycolate + Acceptor <=> Glyoxylate + Reduced acceptor (R00476, EC 1.1.99.14). Catalysed by glycolate dehydrogenase FAD-linked subunit: glcD.
Acetate <=> Acetyl adenylate. ATP + Acetate <=> Diphosphate + Acetyl adenylate (R00316, EC 6.2.1.1). Catalysed by acetyl-CoA synthetase: acs.
Acetyl adenylate <=> Acetyl-CoA. Acetyl adenylate + CoA <=> AMP + Acetyl-CoA (R00236, EC 6.2.1.1). Catalysed by acetyl-CoA synthetase: acs.
Pyruvate <=> Acetyl-CoA. Pyruvate + CoA + NAD+ <=> Acetyl-CoA + CO2 + NADH + H+ (R00209, EC 1.2.1.104). Catalysed by pyruvate dehydrogenase E1 component subunit alpha: pdhA (Dongsha4_06965); dihydrolipoyl dehydrogenase: lpdA.
Pyruvate <=> Acetyl-CoA. Acetyl-CoA + Formate <=> CoA + Pyruvate (R00212, EC 2.3.1.54). Catalysed by formate C-acetyltransferase: pflB (Dongsha4_18070).
Pyruvate <=> (S)-Lactate. (S)-Lactate + NAD+ <=> Pyruvate + NADH + H+ (R00703, EC 1.1.1.27). Catalysed by L-lactate dehydrogenase: Dongsha4_01975.
Phosphoenolpyruvate <=> Pyruvate. Nucleoside triphosphate + Pyruvate <=> NDP + Phosphoenolpyruvate (R02320, EC 2.7.1.40). Catalysed by pyruvate kinase: pyk.
Oxaloacetate <=> L-Aspartate. L-Aspartate + H2O + Oxygen <=> Oxaloacetate + Ammonia + Hydrogen peroxide (R00357, EC 1.4.3.16). Catalysed by L-aspartate oxidase: nadB.
2-Oxoglutarate <=> Succinyl-CoA. 2-Oxoglutarate + CoA + NAD+ <=> Succinyl-CoA + CO2 + NADH + H+ (R08549, EC 1.2.1.105). Catalysed by dihydrolipoyl dehydrogenase: lpdA.
D-Glutamate <=> D-Glutamine. D-Glutamine + H2O <=> D-Glutamate + Ammonia (R01579, EC 3.5.1.2). Catalysed by phosphoribosylformylglycinamidine synthase subunit PurQ / glutaminase: purQ.
(S)-3-Hydroxyisobutyrate <=> (S)-Methylmalonate semialdehyde. (S)-3-Hydroxyisobutyrate + NAD+ <=> (S)-Methylmalonate semialdehyde + NADH + H+ (R05066, EC 1.1.1.31). Catalysed by 3-hydroxyisobutyrate dehydrogenase: Dongsha4_16760.
Itaconate <=> Itaconyl-CoA. ATP + Itaconate + CoA <=> ADP + Orthophosphate + Itaconyl-CoA (R02404, EC 6.2.1.5). Catalysed by succinyl-CoA synthetase beta subunit: Dongsha4_07640.
Guanosine 3'-diphosphate 5'-triphosphate <=> Guanosine 3',5'-bis(diphosphate). Guanosine 3'-diphosphate 5'-triphosphate + H2O <=> Guanosine 3',5'-bis(diphosphate) + Orthophosphate (R03409, EC 3.6.1.11, 3.6.1.40). Catalysed by exopolyphosphatase / guanosine-5'-triphosphate,3'-diphosphate pyrophosphatase: Dongsha4_17900.
GDP <=> GTP. GTP + Pyruvate <=> GDP + Phosphoenolpyruvate (R00430, EC 2.7.1.40). Catalysed by pyruvate kinase: pyk.
Xanthosine 5'-phosphate <=> Xanthosine. Xanthosine 5'-phosphate + H2O <=> Xanthosine + Orthophosphate (R02719, EC 3.1.3.5). Catalysed by 5'/3'-nucleotidase: surE.
dGTP <=> dGMP. dGTP + H2O <=> dGMP + Diphosphate (R01855, EC 3.6.1.-). Catalysed by XTP/dITP diphosphohydrolase: rdgB (Dongsha4_04595).
Deoxyguanosine <=> dGMP. dGMP + H2O <=> Deoxyguanosine + Orthophosphate (R01968, EC 3.1.3.5). Catalysed by 5'/3'-nucleotidase: surE.
Tetrahydrofolate <=> 10-Formyltetrahydrofolate. 10-Formyltetrahydrofolate + H2O <=> Formate + Tetrahydrofolate (R00944, EC 3.5.1.10). Catalysed by formyltetrahydrofolate deformylase: purU (Dongsha4_13290).
Tetrahydrofolate <=> 10-Formyltetrahydrofolate. L-Methionyl-tRNA + 10-Formyltetrahydrofolate <=> Tetrahydrofolate + N-Formylmethionyl-tRNA (R03940, EC 2.1.2.9). Catalysed by methionyl-tRNA formyltransferase: fmt (Dongsha4_14270).
Tetrahydrofolate <=> 5,10-Methenyltetrahydrofolate. 5'-Phosphoribosylglycinamide + 5,10-Methenyltetrahydrofolate + H2O <=> 5'-Phosphoribosyl-N-formylglycinamide + Tetrahydrofolate (R04326, EC 2.1.2.2). Catalysed by phosphoribosylglycinamide formyltransferase 1: purN.
dATP <=> dADP. dATP + Pyruvate <=> dADP + Phosphoenolpyruvate (R01138, EC 2.7.1.40). Catalysed by pyruvate kinase: pyk.
dAMP <=> Deoxyadenosine. dAMP + H2O <=> Deoxyadenosine + Orthophosphate (R02088, EC 3.1.3.5). Catalysed by 5'/3'-nucleotidase: surE.
Cob(I)yrinate a,c diamide <=> Adenosyl cobyrinate a,c diamide. Cob(I)yrinate a,c diamide + ATP <=> Adenosyl cobyrinate a,c diamide + Triphosphate (R05220, EC 2.5.1.17). Catalysed by cob(I)alamin adenosyltransferase: cobO.
Phytyl diphosphate <=> Geranylgeranyl diphosphate. Geranylgeranyl diphosphate + 3 H+ + 3 NADPH <=> Phytyl diphosphate + 3 NADP+ (R02063, EC 1.3.1.83). Catalysed by geranylgeranyl diphosphate/geranylgeranyl-bacteriochlorophyllide a reductase: chlP (Dongsha4_02130).
Dimethylallyl diphosphate <=> tRNA containing 6-isopentenyladenosine. Dimethylallyl diphosphate + tRNA adenine <=> Diphosphate + tRNA containing 6-isopentenyladenosine (R01122, EC 2.5.1.75). Catalysed by tRNA dimethylallyltransferase: miaA (Dongsha4_09460).
2-Oxobutanoate <=> Propanoyl-CoA. 2-Oxobutanoate + CoA <=> Propanoyl-CoA + Formate (R06987, EC 2.3.1.54). Catalysed by formate C-acetyltransferase: pflB.
D-Fructose 1-phosphate <=> Glycerone phosphate. D-Fructose 1-phosphate <=> Glycerone phosphate + D-Glyceraldehyde (R02568, EC 4.1.2.13). Catalysed by fructose-bisphosphate aldolase, class II: fba.
CMP <=> Cytidine. CMP + H2O <=> Cytidine + Orthophosphate (R00511, EC 3.1.3.5). Catalysed by 5'/3'-nucleotidase: surE.
Malonate <=> Malonyl-CoA. ATP + Malonate + CoA <=> AMP + Diphosphate + Malonyl-CoA (R12300, EC 6.2.1.76, 6.2.1.-). Catalysed by malonyl-CoA/methylmalonyl-CoA synthetase: Dongsha4_15970.
CDP <=> CMP. ATP + CMP <=> ADP + CDP (R00512, EC 2.7.4.25). Catalysed by pantoate ligase / CMP/dCMP kinase: panC.
dUDP <=> dUMP. ATP + dUMP <=> ADP + dUDP (R02098, EC 2.7.4.9). Catalysed by dTMP kinase: tmk.
Uroporphyrinogen I <=> Coproporphyrinogen I. Uroporphyrinogen I <=> Coproporphyrinogen I + 4 CO2 (R04972, EC 4.1.1.37). Catalysed by uroporphyrinogen decarboxylase: hemE.
Protoporphyrin <=> Magnesium protoporphyrin. ATP + Protoporphyrin + Magnesium cation + H2O <=> ADP + Orthophosphate + Magnesium protoporphyrin + 2 H+ (R03877, EC 6.6.1.1). Catalysed by magnesium chelatase subunit D: bchD (Dongsha4_18565); magnesium chelatase subunit I: bchI (Dongsha4_10815).
Magnesium protoporphyrin <=> Magnesium protoporphyrin monomethyl ester. S-Adenosyl-L-methionine + Magnesium protoporphyrin <=> S-Adenosyl-L-homocysteine + Magnesium protoporphyrin monomethyl ester (R04237, EC 2.1.1.11). Catalysed by magnesium-protoporphyrin O-methyltransferase: bchM (Dongsha4_06705).
Links NADPH + Magnesium protoporphyrin monomethyl ester and NADP+ + Divinylprotochlorophyllide. Magnesium protoporphyrin monomethyl ester + 3 NADPH + 3 H+ + 3 Oxygen <=> Divinylprotochlorophyllide + 3 NADP+ + 5 H2O (R10068, EC 1.14.13.81). Catalysed by magnesium-protoporphyrin IX monomethyl ester (oxidative) cyclase: acsF (Dongsha4_00625), acsF (Dongsha4_06960).
Chlorophyllide <=> Chlorophyll a. Chlorophyllide + Phytyl diphosphate <=> Chlorophyll a + Diphosphate (R06284, EC 2.5.1.62). Catalysed by chlorophyll/bacteriochlorophyll a synthase: chlG (Dongsha4_02165).
Protochlorophyllide <=> Chlorophyllide. Chlorophyllide + Oxidized ferredoxin + 2 ADP + 2 Orthophosphate <=> Protochlorophyllide + Reduced ferredoxin + 2 ATP + 2 H2O (R06282, EC 1.3.7.7). Catalysed by light-independent protochlorophyllide reductase subunit L: bchL (Dongsha4_10640).
Hydroxyproline <=> L-1-Pyrroline-3-hydroxy-5-carboxylate. Hydroxyproline + NAD+ <=> L-1-Pyrroline-3-hydroxy-5-carboxylate + NADH + H+ (R03291, EC 1.5.1.2). Catalysed by pyrroline-5-carboxylate reductase: proC.
Hydroxyproline <=> L-1-Pyrroline-3-hydroxy-5-carboxylate. Hydroxyproline + NADP+ <=> L-1-Pyrroline-3-hydroxy-5-carboxylate + NADPH + H+ (R03293, EC 1.5.1.2). Catalysed by pyrroline-5-carboxylate reductase: proC.
UMP <=> Uridine. UMP + H2O <=> Uridine + Orthophosphate (R00963, EC 3.1.3.5). Catalysed by 5'/3'-nucleotidase: surE.
UMP <=> Uracil. UMP + Diphosphate <=> Uracil + 5-Phospho-alpha-D-ribose 1-diphosphate (R00966, EC 2.4.2.9). Catalysed by uracil phosphoribosyltransferase: upp (Dongsha4_00850); pyrimidine operon attenuation protein / uracil phosphoribosyltransferase: pyrR (Dongsha4_02455).
Thiamin diphosphate <=> Thiamin monophosphate. Thiamin diphosphate + H2O <=> Thiamin monophosphate + Orthophosphate (R00615, EC 3.6.1.-). Catalysed by ribosome biogenesis GTPase / thiamine phosphate phosphatase: rsgA.
Links Ubiquinol and Ubiquinone. 2 Ubiquinol + Oxygen + 4 H+ <=> 2 Ubiquinone + 2 H2O + 4 H+ (R11325, EC 7.1.1.7). Catalysed by cytochrome bd ubiquinol oxidase subunit II: cydB (Dongsha4_07680).
UDP-N-acetylmuramoyl-L-alanyl-gamma-D-glutamyl-meso-2,6-diaminopimelate <=> UDP-N-acetylmuramoyl-L-alanyl-D-glutamyl-6-carboxy-L-lysyl-D-alanyl-D-alanine. ATP + UDP-N-acetylmuramoyl-L-alanyl-gamma-D-glutamyl-meso-2,6-diaminopimelate + D-Alanyl-D-alanine <=> ADP + Orthophosphate + UDP-N-acetylmuramoyl-L-alanyl-D-glutamyl-6-carboxy-L-lysyl-D-alanyl-D-alanine (R04617, EC 6.3.2.10). Catalysed by UDP-N-acetylmuramoyl-tripeptide--D-alanyl-D-alanine ligase: Dongsha4_02095.
UDP-N-acetylmuramoyl-L-alanyl-D-glutamyl-6-carboxy-L-lysyl-D-alanyl-D-alanine <=> Undecaprenyl-diphospho-N-acetylmuramoyl-L-alanyl-D-glutamyl-meso-2,6-diaminopimeloyl-D-alanyl-D-alanine. UDP-N-acetylmuramoyl-L-alanyl-D-glutamyl-6-carboxy-L-lysyl-D-alanyl-D-alanine + di-trans,poly-cis-Undecaprenyl phosphate <=> UMP + Undecaprenyl-diphospho-N-acetylmuramoyl-L-alanyl-D-glutamyl-meso-2,6-diaminopimeloyl-D-alanyl-D-alanine (R05630, EC 2.7.8.13). Catalysed by phospho-N-acetylmuramoyl-pentapeptide-transferase: mraY (Dongsha4_10765).
Undecaprenyl-diphospho-N-acetylmuramoyl-L-alanyl-D-glutamyl-meso-2,6-diaminopimeloyl-D-alanyl-D-alanine <=> Undecaprenyl-diphospho-N-acetylmuramoyl-(N-acetylglucosamine)-L-alanyl-D-glutamyl-meso-2,6-diaminopimeloyl-D-alanyl-D-alanine. Undecaprenyl-diphospho-N-acetylmuramoyl-L-alanyl-D-glutamyl-meso-2,6-diaminopimeloyl-D-alanyl-D-alanine + UDP-N-acetyl-alpha-D-glucosamine <=> Undecaprenyl-diphospho-N-acetylmuramoyl-(N-acetylglucosamine)-L-alanyl-D-glutamyl-meso-2,6-diaminopimeloyl-D-alanyl-D-alanine + UDP (R05032, EC 2.4.1.227). Catalysed by UDP-N-acetylglucosamine--N-acetylmuramyl-(pentapeptide) pyrophosphoryl-undecaprenol N-acetylglucosamine transferase: murG (Dongsha4_13025).
Nicotinate D-ribonucleotide <=> Nicotinate D-ribonucleoside. Nicotinate D-ribonucleotide + H2O <=> Nicotinate D-ribonucleoside + Orthophosphate (R03346, EC 3.1.3.5). Catalysed by 5'/3'-nucleotidase: surE.
NAD+ <=> NADP+. NADPH + NAD+ + H+ <=> NADP+ + NADH + H+ (R13176, EC 7.1.1.1). Catalysed by proton-translocating NAD(P)+ transhydrogenase subunit beta: pntB (Dongsha4_12495).
dGDP <=> dGTP. dGTP + Pyruvate <=> dGDP + Phosphoenolpyruvate (R01858, EC 2.7.1.40). Catalysed by pyruvate kinase: pyk.
dGDP <=> dGMP. ATP + dGMP <=> ADP + dGDP (R02090, EC 2.7.4.8). Catalysed by guanylate kinase: gmk.
dCDP <=> dCMP. ATP + dCMP <=> ADP + dCDP (R01665, EC 2.7.4.25). Catalysed by pantoate ligase / CMP/dCMP kinase: panC.
L-Alanine <=> Pyruvate. L-Alanine + NAD+ + H2O <=> Pyruvate + Ammonia + NADH + H+ (R00396, EC 1.4.1.1). Catalysed by alanine dehydrogenase: ald (Dongsha4_04775).
L-Alanine <=> D-Alanine (R00401, EC 5.1.1.1). Catalysed by alanine racemase: alr (Dongsha4_05670).
Indole <=> L-Tryptophan. L-Serine + Indole <=> L-Tryptophan + H2O (R00674, EC 4.2.1.20). Catalysed by tryptophan synthase alpha chain: trpA.
Thymidine <=> dTMP. dTMP + H2O <=> Thymidine + Orthophosphate (R01569, EC 3.1.3.5). Catalysed by 5'/3'-nucleotidase: surE.
7,8-Diaminononanoate <=> 8-Amino-7-(carboxyamino)nonanoate. 7,8-Diaminononanoate + CO2 <=> 8-Amino-7-(carboxyamino)nonanoate (R12933, EC 6.3.3.3). Catalysed by dethiobiotin synthetase: bioD.
Urea <=> HCO3-. Urea + 2 H2O <=> HCO3- + 2 Ammonia (R13420, EC 3.5.1.5). Catalysed by urease subunit alpha: ureC (Dongsha4_08075); urease subunit gamma: ureA (Dongsha4_10350).
Maltose <=> D-Glucose. Amylose + n D-Glucose <=> n Maltose (R05196, EC 2.4.1.25). Catalysed by 4-alpha-glucanotransferase: malQ.
Propanoate <=> Propanoyl-CoA. ATP + Propanoate + CoA <=> AMP + Diphosphate + Propanoyl-CoA (R00925, EC 6.2.1.1). Catalysed by acetyl-CoA synthetase: acs.
3,4-Dihydroxymandelaldehyde <=> 3,4-Dihydroxyphenylethyleneglycol. 3,4-Dihydroxyphenylethyleneglycol + NAD+ <=> 3,4-Dihydroxymandelaldehyde + NADH + H+ (R04880, EC 1.1.1.1). Catalysed by acetaldehyde dehydrogenase / alcohol dehydrogenase: adhE.
L-Glutamate 5-semialdehyde <=> L-Glutamate. L-Glutamate 5-semialdehyde + NAD+ + H2O <=> L-Glutamate + NADH + H+ (R00245, EC 1.2.1.88). Catalysed by RHH-type transcriptional regulator, proline utilization regulon repressor / proline dehydrogenase / delta 1-pyrroline-5-carboxylate dehydrogenase: pruA.
sn-Glycerol 3-phosphate <=> Glycerone phosphate. sn-Glycerol 3-phosphate + NAD+ <=> Glycerone phosphate + NADH + H+ (R00842, EC 1.1.1.94). Catalysed by glycerol-3-phosphate dehydrogenase (NAD(P)+): Dongsha4_00335.
sn-Glycerol 3-phosphate <=> Glycerone phosphate. sn-Glycerol 3-phosphate + NADP+ <=> Glycerone phosphate + NADPH + H+ (R00844, EC 1.1.1.94). Catalysed by glycerol-3-phosphate dehydrogenase (NAD(P)+): Dongsha4_00335.
sn-Glycerol 3-phosphate <=> Glycerol. ATP + Glycerol <=> ADP + sn-Glycerol 3-phosphate (R00847, EC 2.7.1.30). Catalysed by glycerol kinase: glpK (Dongsha4_02070).
sn-Glycerol 3-phosphate <=> 1-Acyl-sn-glycerol 3-phosphate. Acyl phosphate + sn-Glycerol 3-phosphate <=> 1-Acyl-sn-glycerol 3-phosphate + Orthophosphate (R12241, EC 2.3.1.275). Catalysed by acyl phosphate:glycerol-3-phosphate acyltransferase: plsY (Dongsha4_00460).
N-Acetyl-D-glucosamine 6-phosphate <=> D-Glucosamine 6-phosphate. N-Acetyl-D-glucosamine 6-phosphate + H2O <=> D-Glucosamine 6-phosphate + Acetate (R02059, EC 3.5.1.25). Catalysed by N-acetylglucosamine-6-phosphate deacetylase: nagA (Dongsha4_05010).
N-Acetyl-D-glucosamine 6-phosphate <=> N-Acetylmuramic acid 6-phosphate. (R)-Lactate + N-Acetyl-D-glucosamine 6-phosphate <=> N-Acetylmuramic acid 6-phosphate + H2O (R08555, EC 4.2.1.126). Catalysed by N-acetylmuramic acid 6-phosphate etherase: murQ (Dongsha4_10980).
3-(Methylthio)propanoate <=> 1,2-Dihydroxy-5-(methylthio)pent-1-en-3-one. 1,2-Dihydroxy-5-(methylthio)pent-1-en-3-one + Oxygen <=> 3-(Methylthio)propanoate + Formate + CO (R07363, EC 1.13.11.53). Catalysed by 1,2-dihydroxy-3-keto-5-methylthiopentene dioxygenase: Dongsha4_12270.
CDP-diacylglycerol <=> Phosphatidylglycerophosphate. CDP-diacylglycerol + sn-Glycerol 3-phosphate <=> CMP + Phosphatidylglycerophosphate (R01801, EC 2.7.8.5). Catalysed by CDP-diacylglycerol---glycerol-3-phosphate 3-phosphatidyltransferase: pgsA (Dongsha4_13565).
Glutathione <=> Cys-Gly. Glutathione + H2O <=> Cys-Gly + L-Glutamate (R00494, EC 3.4.19.13). Catalysed by gamma-glutamyltranspeptidase / glutathione hydrolase: ggt (Dongsha4_16360).
Glutathione <=> (5-L-Glutamyl)-L-amino acid. Glutathione + L-Amino acid <=> Cys-Gly + (5-L-Glutamyl)-L-amino acid (R01262, EC 2.3.2.2). Catalysed by gamma-glutamyltranspeptidase / glutathione hydrolase: ggt.
R-S-Glutathione <=> R-S-Cysteinylglycine. R-S-Glutathione + H2O <=> R-S-Cysteinylglycine + L-Glutamate (R03916, EC 2.3.2.2). Catalysed by gamma-glutamyltranspeptidase / glutathione hydrolase: ggt.
ITP <=> IMP. ITP + H2O <=> IMP + Diphosphate (R00720, EC 3.6.1.66). Catalysed by XTP/dITP diphosphohydrolase: rdgB.
ITP <=> IDP. ATP + IDP <=> ADP + ITP (R00722, EC 2.7.4.6). Catalysed by nucleoside-diphosphate kinase: ndk.
Ethanol <=> Acetaldehyde. Ethanol + NADP+ <=> Acetaldehyde + NADPH + H+ (R00746, EC 1.1.1.2). Catalysed by alcohol/geraniol dehydrogenase (NADP+): Dongsha4_07065.
Ethanol <=> Acetaldehyde. Ethanol + NAD+ <=> Acetaldehyde + NADH + H+ (R00754, EC 1.1.1.1). Catalysed by acetaldehyde dehydrogenase / alcohol dehydrogenase: adhE.
D-Ribose <=> D-Ribose 5-phosphate. ATP + D-Ribose <=> ADP + D-Ribose 5-phosphate (R01051, EC 2.7.1.15). Catalysed by ribokinase: rbsK (Dongsha4_17430).
Butanal <=> Butanoyl-CoA. Butanal + CoA + NAD+ <=> Butanoyl-CoA + NADH + H+ (R01172, EC 1.2.1.10). Catalysed by acetaldehyde dehydrogenase / alcohol dehydrogenase: adhE.
Acyl-[acyl-carrier protein] <=> trans-2,3-Dehydroacyl-[acyl-carrier protein]. Acyl-[acyl-carrier protein] + NADP+ <=> trans-2,3-Dehydroacyl-[acyl-carrier protein] + NADPH + H+ (R01404, EC 1.3.1.10). Catalysed by enoyl-[acyl-carrier protein] reductase I: fabI.
Cob(I)alamin <=> Cobamide coenzyme. ATP + Cob(I)alamin <=> Triphosphate + Cobamide coenzyme (R01492, EC 2.5.1.17). Catalysed by cob(I)alamin adenosyltransferase: cobO.
Deoxycytidine <=> dCMP. dCMP + H2O <=> Deoxycytidine + Orthophosphate (R01664, EC 3.1.3.5). Catalysed by 5'/3'-nucleotidase: surE.
(R)-S-Lactoylglutathione <=> (R)-Lactate. (R)-S-Lactoylglutathione + H2O <=> Glutathione + (R)-Lactate (R01736, EC 3.1.2.6). Catalysed by hydroxyacylglutathione hydrolase: gloB (Dongsha4_01895).
Nicotinamide-beta-riboside <=> Nicotinamide D-ribonucleotide. Nicotinamide D-ribonucleotide + H2O <=> Nicotinamide-beta-riboside + Orthophosphate (R02323, EC 3.1.3.5). Catalysed by 5'/3'-nucleotidase: surE.
Deoxyuridine <=> dUMP. dUMP + H2O <=> Deoxyuridine + Orthophosphate (R02102, EC 3.1.3.5). Catalysed by 5'/3'-nucleotidase: surE.
(R)-S-Lactoylglutathione <=> Methylglyoxal. (R)-S-Lactoylglutathione <=> Glutathione + Methylglyoxal (R02530, EC 4.4.1.5). Catalysed by lactoylglutathione lyase: gloA (Dongsha4_02725).
2-Deoxy-D-ribose 5-phosphate <=> D-Glyceraldehyde 3-phosphate. 2-Deoxy-D-ribose 5-phosphate <=> D-Glyceraldehyde 3-phosphate + Acetaldehyde (R01066, EC 4.1.2.4). Catalysed by deoxyribose-phosphate aldolase: deoC (Dongsha4_09365).
2-Deoxy-D-ribose 5-phosphate <=> Deoxyribose. 2-Deoxy-D-ribose 5-phosphate + ADP <=> Deoxyribose + ATP (R02750, EC 2.7.1.15). Catalysed by ribokinase: rbsK.
(3R)-3-Hydroxyacyl-[acyl-carrier protein] <=> trans-2,3-Dehydroacyl-[acyl-carrier protein]. (3R)-3-Hydroxyacyl-[acyl-carrier protein] <=> trans-2,3-Dehydroacyl-[acyl-carrier protein] + H2O (R10208, EC 4.2.1.59). Catalysed by 3-hydroxyacyl-[acyl-carrier-protein] dehydratase: fabZ.
UDP-N-acetylmuramoyl-L-alanine <=> UDP-N-acetylmuramoyl-L-alanyl-D-glutamate. ATP + UDP-N-acetylmuramoyl-L-alanine + D-Glutamate <=> ADP + Orthophosphate + UDP-N-acetylmuramoyl-L-alanyl-D-glutamate (R02783, EC 6.3.2.9). Catalysed by UDP-N-acetylmuramoylalanine--D-glutamate ligase: murD (Dongsha4_01080).
UDP-N-acetylmuramoyl-L-alanyl-gamma-D-glutamyl-L-lysine <=> UDPMurNAc(oyl-L-Ala-D-gamma-Glu-L-Lys-D-Ala-D-Ala). ATP + UDP-N-acetylmuramoyl-L-alanyl-gamma-D-glutamyl-L-lysine + D-Alanyl-D-alanine <=> ADP + Orthophosphate + UDPMurNAc(oyl-L-Ala-D-gamma-Glu-L-Lys-D-Ala-D-Ala) (R04573, EC 6.3.2.10). Catalysed by UDP-N-acetylmuramoyl-tripeptide--D-alanyl-D-alanine ligase: Dongsha4_02095.
UDPMurNAc(oyl-L-Ala-D-gamma-Glu-L-Lys-D-Ala-D-Ala) <=> MurAc(oyl-L-Ala-D-gamma-Glu-L-Lys-D-Ala-D-Ala)-diphospho-undecaprenol. UDPMurNAc(oyl-L-Ala-D-gamma-Glu-L-Lys-D-Ala-D-Ala) + di-trans,poly-cis-Undecaprenyl phosphate <=> UMP + MurAc(oyl-L-Ala-D-gamma-Glu-L-Lys-D-Ala-D-Ala)-diphospho-undecaprenol (R05629, EC 2.7.8.13). Catalysed by phospho-N-acetylmuramoyl-pentapeptide-transferase: mraY.
MurAc(oyl-L-Ala-D-gamma-Glu-L-Lys-D-Ala-D-Ala)-diphospho-undecaprenol <=> Undecaprenyl-diphospho-N-acetylmuramoyl-(N-acetylglucosamine)-L-alanyl-gamma-D-glutamyl-L-lysyl-D-alanyl-D-alanine. MurAc(oyl-L-Ala-D-gamma-Glu-L-Lys-D-Ala-D-Ala)-diphospho-undecaprenol + UDP-N-acetyl-alpha-D-glucosamine <=> Undecaprenyl-diphospho-N-acetylmuramoyl-(N-acetylglucosamine)-L-alanyl-gamma-D-glutamyl-L-lysyl-D-alanyl-D-alanine + UDP (R05662, EC 2.4.1.227). Catalysed by UDP-N-acetylglucosamine--N-acetylmuramyl-(pentapeptide) pyrophosphoryl-undecaprenol N-acetylglucosamine transferase: murG.
XTP <=> Xanthosine 5'-phosphate. XTP + H2O <=> Xanthosine 5'-phosphate + Diphosphate (R02720, EC 3.6.1.66). Catalysed by XTP/dITP diphosphohydrolase: rdgB.
3-Mercaptolactate <=> Mercaptopyruvate. 3-Mercaptolactate + NAD+ <=> Mercaptopyruvate + NADH + H+ (R03104, EC 1.1.1.27). Catalysed by L-lactate dehydrogenase: Dongsha4_01975.
UDP-N-acetylmuramoyl-L-alanine <=> UDP-N-acetylmuramate. ATP + UDP-N-acetylmuramate + L-Alanine <=> ADP + Orthophosphate + UDP-N-acetylmuramoyl-L-alanine (R03193, EC 6.3.2.8). Catalysed by UDP-N-acetylmuramate--alanine ligase: murC (Dongsha4_10155).
3'-AMP <=> Adenosine. 3'-AMP + H2O <=> Adenosine + Orthophosphate (R01562, EC 3.1.3.6). Catalysed by 5'/3'-nucleotidase: surE.
3'-UMP <=> Uridine. 3'-UMP + H2O <=> Uridine + Orthophosphate (R01877, EC 3.1.3.6). Catalysed by 5'/3'-nucleotidase: surE.
Cyanate <=> Carbamate. Cyanate + H+ + HCO3- <=> CO2 + Carbamate (R03546, EC 4.2.1.104). Catalysed by cyanate lyase: cynS (Dongsha4_07165).
Carbamate <=> Carbamoyl phosphate. ATP + Carbamate <=> ADP + Carbamoyl phosphate (R01395, EC 6.3.5.5). Catalysed by carbamoyl-phosphate synthase large subunit: carB; carbamoyl-phosphate synthase small subunit: carA.
Glutaminyl-tRNA <=> L-Glutamyl-tRNA(Gln). Glutaminyl-tRNA + L-Glutamate + Orthophosphate + ADP <=> L-Glutamyl-tRNA(Gln) + L-Glutamine + ATP + H2O (R03905, EC 6.3.5.7). Catalysed by aspartyl-tRNA(Asn)/glutamyl-tRNA(Gln) amidotransferase subunit A: gatA (Dongsha4_03990); aspartyl-tRNA(Asn)/glutamyl-tRNA(Gln) amidotransferase subunit B: gatB (Dongsha4_01430); aspartyl-tRNA(Asn)/glutamyl-tRNA(Gln) amidotransferase subunit C: gatC (Dongsha4_14170).
3'-CMP <=> Cytidine. 3'-CMP + H2O <=> Cytidine + Orthophosphate (R02370, EC 3.1.3.6). Catalysed by 5'/3'-nucleotidase: surE.
Selenohomocysteine <=> L-Selenomethionine. Selenohomocysteine + 5-Methyltetrahydropteroyltri-L-glutamate <=> L-Selenomethionine + Tetrahydropteroyltri-L-glutamate (R09365, EC 2.1.1.13). Catalysed by 5-methyltetrahydrofolate--homocysteine methyltransferase: metH.
L-Selenomethionine <=> Selenomethionyl-tRNA(Met). ATP + L-Selenomethionine + tRNA(Met) <=> AMP + Diphosphate + Selenomethionyl-tRNA(Met) (R04773, EC 6.1.1.10). Catalysed by methionyl-tRNA synthetase: metG (Dongsha4_03350).
Guanosine 3'-phosphate <=> Guanosine. Guanosine 3'-phosphate + H2O <=> Guanosine + Orthophosphate (R02148, EC 3.1.3.6). Catalysed by 5'/3'-nucleotidase: surE.
trans-3-Chloroallyl aldehyde <=> trans-3-Chloro-2-propene-1-ol. trans-3-Chloro-2-propene-1-ol + NAD+ <=> trans-3-Chloroallyl aldehyde + NADH + H+ (R05233, EC 1.1.1.1). Catalysed by acetaldehyde dehydrogenase / alcohol dehydrogenase: adhE.
cis-3-Chloroallyl aldehyde <=> cis-3-Chloro-2-propene-1-ol. cis-3-Chloro-2-propene-1-ol + NAD+ <=> cis-3-Chloroallyl aldehyde + NADH + H+ (R05234, EC 1.1.1.1). Catalysed by acetaldehyde dehydrogenase / alcohol dehydrogenase: adhE.
Cobalt-precorrin 3 <=> Cobalt-precorrin 4. Cobalt-precorrin 3 + S-Adenosyl-L-methionine <=> Cobalt-precorrin 4 + S-Adenosyl-L-homocysteine (R05809, EC 2.1.1.131). Catalysed by cobalt-precorrin 5A hydrolase / cobalt-factor III methyltransferase / precorrin-3B C17-methyltransferase: cobJ.
Chlorophyll b <=> Chlorophyllide b. Chlorophyllide b + Phytyl diphosphate <=> Chlorophyll b + Diphosphate (R09067, EC 2.5.1.62). Catalysed by chlorophyll/bacteriochlorophyll a synthase: chlG.
gamma-L-Glutamyl-L-2-aminobutyrate <=> Ophthalmate. ATP + gamma-L-Glutamyl-L-2-aminobutyrate + Glycine <=> ADP + Orthophosphate + Ophthalmate (R10994, EC 6.3.2.3). Catalysed by glutathione synthase: gshB.
Acyl-[acyl-carrier protein] <=> Acyl phosphate. Acyl-[acyl-carrier protein] + Orthophosphate <=> Acyl phosphate + Acyl-carrier protein (R12240, EC 2.3.1.274). Catalysed by phosphate acyltransferase: plsX (Dongsha4_06010).

Other genes on the map
apcB (Dongsha4_09340): allophycocyanin beta subunit [K02093]
Dongsha4_09335: phycobilisome linker polypeptide [K02094]
apcB (Dongsha4_09625): phycobilisome core component [K02097]
atpE (Dongsha4_06120): F-type H+-transporting ATPase subunit c [K02110]
atpA (Dongsha4_06140): F-type H+/Na+-transporting ATPase subunit alpha [K02111; EC 7.1.2.2, 7.2.2.1]
atpD (Dongsha4_07630): F-type H+/Na+-transporting ATPase subunit beta [K02112; EC 7.1.2.2, 7.2.2.1]
ctaD (Dongsha4_03300): cytochrome c oxidase subunit I [K02274; EC 7.1.1.9]
cpcA (Dongsha4_13300): phycocyanin alpha chain [K02284]
cpcA (Dongsha4_14010): phycocyanin alpha chain [K02284]
petA (Dongsha4_00590): apocytochrome f [K02634]
petD (Dongsha4_03680): cytochrome b6-f complex subunit 4 [K02637]
petE (Dongsha4_00530): plastocyanin [K02638]
petG (Dongsha4_14685): cytochrome b6-f complex subunit 5 [K02640]
psaJ (Dongsha4_06080): photosystem I subunit IX [K02697]
psaK (Dongsha4_09455): photosystem I subunit X [K02698]
psaK (Dongsha4_12435): photosystem I subunit X [K02698]
psbB (Dongsha4_14730): photosystem II CP47 chlorophyll apoprotein [K02704]
psbC (Dongsha4_16995): photosystem II CP43 chlorophyll apoprotein [K02705]
psbE (Dongsha4_17965): photosystem II cytochrome b559 subunit alpha [K02707]
psbF (Dongsha4_17960): photosystem II cytochrome b559 subunit beta [K02708]
psbH (Dongsha4_01260): photosystem II PsbH protein [K02709]
psbU (Dongsha4_02145): photosystem II PsbU protein [K02719]
psbV (Dongsha4_16890): photosystem II cytochrome c550 [K02720]
petN (Dongsha4_15790): cytochrome b6-f complex subunit 8 [K03689]
mrdA (Dongsha4_15820): penicillin-binding protein 2 [K05515; EC 3.4.16.4]
psb27 (Dongsha4_13915): photosystem II Psb27 protein [K08902]
psb28 (Dongsha4_10955): photosystem II 13kDa protein [K08903]

Modules complete in this genome
Lysine biosynthesis, DAP aminotransferase pathway, aspartate => lysine (M00527)
Valine/isoleucine biosynthesis, pyruvate => valine / 2-oxobutanoate => isoleucine (M00019)
Cysteine biosynthesis, serine => cysteine (M00021)
Tryptophan biosynthesis, chorismate => tryptophan (M00023)
Ornithine biosynthesis, glutamate => ornithine (M00028)
De novo purine biosynthesis, PRPP + glutamine => IMP (M00048)
Adenine ribonucleotide biosynthesis, IMP => ADP,ATP (M00049)
NAD(P)H:quinone oxidoreductase, chloroplasts and cyanobacteria (M00145)
Citrate cycle, first carbon oxidation, oxaloacetate => 2-oxoglutarate (M00010)
Glycolysis, core module involving three-carbon compounds (M00002)
Pentose phosphate pathway, oxidative phase, glucose-6P => ribulose-5P (M00006)
Glycolysis (Embden-Meyerhof pathway), glucose => pyruvate (M00001)
Pentose phosphate pathway, non-oxidative phase, fructose-6P => ribose-5P (M00007)
Proline biosynthesis, glutamate => proline (M00015)
Coenzyme A biosynthesis, pantothenate => CoA (M00120)
Heme biosynthesis, plants and bacteria, glutamate => heme (M00121)
Biotin biosynthesis, pimeloyl-ACP/CoA => biotin (M00123)
C5 isoprenoid biosynthesis, non-mevalonate pathway (M00096)
Assimilatory sulfate reduction, sulfate => H2S (M00176)
Cytochrome c oxidase, prokaryotes (M00155)
Glycine cleavage system (M00621)
F-type ATPase, prokaryotes and chloroplasts (M00157)
Leucine biosynthesis, 2-oxoisovalerate => 2-oxoisocaproate (M00432)
Fatty acid biosynthesis, elongation (M00083)
Photosystem II (M00161)
dTDP-L-Rha biosynthesis, Glc-1P => dTDP-L-Rha (M00793)
Glycogen biosynthesis, glucose-1P => glycogen/starch (M00854)
Lipoic acid biosynthesis, plants and bacteria, octanoyl-ACP => dihydrolipoyl-E2/H (M00881)
Proline degradation, proline => glutamate (M00970)
UDP-GlcNAc biosynthesis, prokaryotes, Fru-6P => UDP-GlcNAc (M00909)
UDP-MurNAc biosynthesis, Fru-6P => UDP-MurNAc (M00995)
PreQ1 biosynthesis, GTP => 7-Aminomethyl-7-deazaguanine (M00988)
Ornithine-ammonia cycle (M00978)
GDP-Man biosynthesis, Fru-6P => GDP-Man (M01000)
